Methylglyoxal Metabolism in Achromobacter xylosoxidans
Subsystem of Achromobacter xylosoxidans GCA_022488515.1 (cristalzucsd/Achromobacter_xylosoxidans), a genome-scale metabolic model of Achromobacter xylosoxidans. It holds 6 reactions and 8 genes.
The model file names no subsystems; reactions are grouped by the subsystem or pathway that their identifiers have in BiGG, VMH, KEGG or MetaCyc, so a group may be only a fragment of its pathway.

- Dihydroxyacetone phosphate => Phosphate + Methylglyoxal in the cytoplasm. Methylglyoxal synthase (EC 4.2.3.3), encoded by G_MCH4574845__46__1 [MCH4574845.1].
- Reduced glutathione + Methylglyoxal => (R)-S-Lactoylglutathione in the cytoplasm. Lactoylglutathione lyase (EC 4.4.1.5), encoded by G_MCH4574004__46__1 [MCH4574004.1].
- (R)-S-Lactoylglutathione + H2O => H+ + Reduced glutathione + D-Lactate in the cytoplasm. Hydroxyacylglutathione hydrolase (EC 3.1.2.6), encoded by G_MCH4571346__46__1 [MCH4571346.1].
- H+ + Methylglyoxal + Nicotinamide adenine dinucleotide phosphate - reduced => Nicotinamide adenine dinucleotide phosphate + Acetol cytosol in the cytoplasm. Aldose reductase (methylglyoxal) (EC 1.1.1.-), encoded by G_MCH4573339__46__1 [MCH4573339.1] or G_MCH4574649__46__1 [MCH4574649.1] or G_MCH4577342__46__1 [MCH4577342.1].
- H+ + Methylglyoxal + Nicotinamide adenine dinucleotide - reduced => Nicotinamide adenine dinucleotide + D-Lactaldehyde in the cytoplasm. D-Lactaldehyde:NAD+ 1-oxidoreductase (EC 1.1.1.79, 1.1.1.78), encoded by G_MCH4574625__46__1 [MCH4574625.1].
- H+ + Methylglyoxal + Nicotinamide adenine dinucleotide - reduced => Nicotinamide adenine dinucleotide + Acetol cytosol in the cytoplasm. Aldose reductase (methylglyoxal) (nadh), encoded by G_MCH4576844__46__1 [MCH4576844.1].

Genes: G_MCH4574004__46__1, G_MCH4571346__46__1, G_MCH4573339__46__1, G_MCH4574649__46__1, G_MCH4577342__46__1, G_MCH4574625__46__1, G_MCH4574845__46__1, G_MCH4576844__46__1